output_pathwaytools_HS (PaulineGHG/aucomana): L-tryptophan biosynthesis
Organism: an organism or community that the file does not name
6 reactions and 5 genes.

1. anthranilate synthase
   chorismate + L-glutamine ⇌ H+ + anthranilate + L-glutamate + pyruvate  (cytosol)
   Genes: (CP000802_1_1366) or (CP000802_1_1365)

2. anthranilate synthase, component II
   N-(5-phosphoribosyl)-anthranilate + diphosphate ⇌ anthranilate + 5-phospho-α-D-ribose 1-diphosphate  (cytosol)
   Genes: CP000802_1_1365

3. tryptophan biosynthesis protein trpCF
   N-(5-phosphoribosyl)-anthranilate → 1-(2-carboxyphenylamino)-1-deoxy-D-ribulose 5-phosphate  (cytosol)
   Genes: CP000802_1_1364

4. tryptophan biosynthesis protein trpCF
   H+ + 1-(2-carboxyphenylamino)-1-deoxy-D-ribulose 5-phosphate → (1S,2R)-1-C-(indol-3-yl)glycerol 3-phosphate + CO2 + H2O  (cytosol)
   Genes: CP000802_1_1364

5. tryptophan synthase
   (1S,2R)-1-C-(indol-3-yl)glycerol 3-phosphate ⇌ indole + D-glyceraldehyde 3-phosphate  (cytosol)
   Genes: (CP000802_1_1363) or (CP000802_1_1362)

6. tryptophan synthase
   L-serine + indole → L-tryptophan + H2O  (cytosol)
   Genes: (CP000802_1_1363) or (CP000802_1_1362)